Pathway: Carbapenem biosynthesis - Bdellovibrio sp. KM01
KEGG pathway bdk00332
Organism: Bdellovibrio sp. KM01 (Prokaryotes > Bacteria > Bdellovibrionota > Bdellovibrio)
Genes are placed on KEGG's reference pathway by orthology. The organism may not use every step.
Class: Metabolism > Biosynthesis of other secondary metabolites

Reactions:
- L-Glutamate => L-Glutamyl 5-phosphate. ATP + L-Glutamate <=> ADP + L-Glutamyl 5-phosphate (R00239, EC 2.7.2.11). Catalysed by glutamate 5-kinase: proB (HW988_11165).
- L-Glutamyl 5-phosphate => L-Glutamate 5-semialdehyde. L-Glutamate 5-semialdehyde + Orthophosphate + NADP+ <=> L-Glutamyl 5-phosphate + NADPH + H+ (R03313, EC 1.2.1.41). Catalysed by glutamate-5-semialdehyde dehydrogenase: HW988_11170.
